1,2,4,5-tetrachlorobenzene degradation in Isoalcanivorax pacificus
Subsystem of Alcanivorax-pacificus (paromita98/RECONSTRUCTION-OF-GENOME-SCALE-METABOLIC-MODEL), a genome-scale metabolic model of Isoalcanivorax pacificus. It holds 4 reactions.

- H+ + O2 + NADH + Trichlorobenzene A → NAD + 3,4,6-Trichloro-cis-1,2-dihydroxycyclohexa-3,5-diene in the cytosol. rxn04646 (EC 1.14.12.26), no gene assigned. KEGG R06831; MetaNetX MNXR110576.
- H+ + O2 + NADH + Chlorobenzene → NAD + 3-Chloro-cis-1,2-dihydroxycyclohexa-3,5-diene in the cytosol. rxn04671 (EC 1.14.12.26), no gene assigned. KEGG R06856; MetaNetX MNXR110595.
- H+ + O2 + NADH + 1,3-Dichlorobenzene → NAD + (1R,2S)-3,5-dichlorocyclohexa-3,5-diene-1,2-diol in the cytosol. RXN-9853 (EC 1.14.12.26), no gene assigned.
- H+ + O2 + NADH + o-Dichlorobenzene → NAD + (1R,2S)-3,4-dichlorocyclohexa-3,5-diene-1,2-diol in the cytosol. RXN-9878 (EC 1.14.12.26), no gene assigned.